Pentose phosphate pathway in Arabidopsis thaliana
Subsystem of Model Exported from COBRA Toolbox (emilpaulitz/PCM), a genome-scale metabolic model of Arabidopsis thaliana. It holds 22 reactions and 10 genes.

1. 6-Phosphogluconolactonase, EC 3.1.1.31
   H2O, water + Glucono-delta-lactone-6-phosphate + 0.00293244 prot_Q84WW2 → H+, proton + 6-Phospho-D-gluconate  (chloroplast)
   Genes: EMB2024
   KEGG R02035

2. ATP:D-fructose-6-phosphate 1-phosphotransferase, EC 2.7.1.11
   Adenosine 5-triphosphate + H+, proton + D-Fructose 6-phosphate + 0.271366 prot_Q8VYN6 → Adenosine 5-diphosphate + Fructose 1,6-bisphosphate  (chloroplast)
   Genes: PFK5

3. ATP:2-deoxy-D-ribose 5-phosphotransferase, EC 2.7.1.15, 2.7.1.229
   Adenosine 5-diphosphate + 2-Deoxy-D-ribose 5-phosphate + 0.2335 prot_A1A6H3 → Adenosine 5-triphosphate + H+, proton + Deoxyribose  (chloroplast)
   Genes: AT1G17160
   Note: Imported from aragem model, gpr from Uniprot

4. ATP:D-fructose-6-phosphate 1-phosphotransferase, EC 2.7.1.11
   Adenosine 5-triphosphate + H+, proton + D-Fructose 6-phosphate + 0.270681 prot_Q9FKG3 → Adenosine 5-diphosphate + Fructose 1,6-bisphosphate  (chloroplast)
   Genes: PFK4

5. ATP:D-gluconate 6-phosphotransferase, EC 2.7.1.12
   Adenosine 5-triphosphate + D-Gluconic acid + 0.306794 prot_standard → Adenosine 5-diphosphate + 2 H+, proton + 6-Phospho-D-gluconate  (chloroplast)
   Note: Evidence and GPR from Uniprot or BRENDA

6. D-Ribose 1,5-phosphomutase (reversible), EC 5.4.2.2
   2 H+, proton + D-Ribose 5-phosphate + 0.0474518 prot_Q9SCY0 → alpha-D-Ribose 1-phosphate  (chloroplast)
   Genes: PGM

7. D-Ribose 1,5-phosphomutase, EC 5.4.2.2
   alpha-D-Ribose 1-phosphate + 0.0474518 prot_Q9SCY0 → 2 H+, proton + D-Ribose 5-phosphate  (chloroplast)
   Genes: PGM

8. 6PG dehydrogenase, EC 1.1.1.44
   NADP+ + 6-Phospho-D-gluconate + 0.203113 prot_Q9SH69 → NADPH + Ribulose 5-phosphate + CO2, carbon dioxide  (chloroplast)
   Genes: AT1G64190
   KEGG R01528

9. 6PG dehydrogenase (reversible), EC 1.1.1.44
   NADPH + Ribulose 5-phosphate + CO2, carbon dioxide + 0.151298 prot_Q9SH69 → NADP+ + 6-Phospho-D-gluconate  (chloroplast)
   Genes: AT1G64190
   KEGG R01528

10. 6PG dehydrogenase, EC 1.1.1.44
   NADP+ + 6-Phospho-D-gluconate + 0.202884 prot_Q9FFR3 → NADPH + Ribulose 5-phosphate + CO2, carbon dioxide  (chloroplast)
   Genes: AT5G41670
   KEGG R01528

11. 6PG dehydrogenase (reversible), EC 1.1.1.44
   NADPH + Ribulose 5-phosphate + CO2, carbon dioxide + 0.151128 prot_Q9FFR3 → NADP+ + 6-Phospho-D-gluconate  (chloroplast)
   Genes: AT5G41670
   KEGG R01528

12. 6PG dehydrogenase, EC 1.1.1.44
   6-Phospho-D-gluconate + NAD+ + 0.203113 prot_Q9SH69 → NADH + Ribulose 5-phosphate + CO2, carbon dioxide  (chloroplast)
   Genes: AT1G64190
   KEGG R01528

13. 6PG dehydrogenase (reversible), EC 1.1.1.44
   NADH + Ribulose 5-phosphate + CO2, carbon dioxide + 0.151298 prot_Q9SH69 → 6-Phospho-D-gluconate + NAD+  (chloroplast)
   Genes: AT1G64190
   KEGG R01528

14. 6PG dehydrogenase, EC 1.1.1.44
   6-Phospho-D-gluconate + NAD+ + 0.202884 prot_Q9FFR3 → NADH + Ribulose 5-phosphate + CO2, carbon dioxide  (chloroplast)
   Genes: AT5G41670
   KEGG R01528

15. 6PG dehydrogenase (reversible), EC 1.1.1.44
   NADH + Ribulose 5-phosphate + CO2, carbon dioxide + 0.151128 prot_Q9FFR3 → 6-Phospho-D-gluconate + NAD+  (chloroplast)
   Genes: AT5G41670
   KEGG R01528

16. beta-D-glucose:NAD+ 1-oxoreductase, EC 1.1.1.47
   beta-D-Glucose + NAD+ + 0.0233299 prot_Q8L743 → NADH + H+, proton + D-Glucono-1,5-lactone  (chloroplast)
   Genes: G6PD3
   Note: Evidence and GPR from Uniprot or BRENDA

17. D-glucono-1,5-lactone lactonohydrolase, EC 3.1.1.17
   H2O, water + D-Glucono-1,5-lactone + 0.306794 prot_standard → D-Gluconic acid  (chloroplast)
   Note: Evidence and GPR from Uniprot or BRENDA

18. beta-D-glucose:NAD+ 1-oxoreductase, EC 1.1.1.47
   beta-D-Glucose + NAD+ + 0.0232613 prot_Q9FY99 → NADH + H+, proton + D-Glucono-1,5-lactone  (chloroplast)
   Genes: G6PD2
   Note: Evidence and GPR from Uniprot or BRENDA

19. beta-D-glucose:NAD+ 1-oxoreductase, EC 1.1.1.47
   beta-D-Glucose + NAD+ + 0.0226614 prot_Q43727 → NADH + H+, proton + D-Glucono-1,5-lactone  (chloroplast)
   Genes: G6PD1
   Note: Evidence and GPR from Uniprot or BRENDA

20. beta-D-glucose:NADP+ 1-oxoreductase, EC 1.1.1.47
   NADP+ + beta-D-Glucose + 0.0233299 prot_Q8L743 → NADPH + H+, proton + D-Glucono-1,5-lactone  (chloroplast)
   Genes: G6PD3
   Note: Evidence and GPR from Uniprot or BRENDA

21. beta-D-glucose:NADP+ 1-oxoreductase, EC 1.1.1.47
   NADP+ + beta-D-Glucose + 0.0232613 prot_Q9FY99 → NADPH + H+, proton + D-Glucono-1,5-lactone  (chloroplast)
   Genes: G6PD2
   Note: Evidence and GPR from Uniprot or BRENDA

22. beta-D-glucose:NADP+ 1-oxoreductase, EC 1.1.1.47
   NADP+ + beta-D-Glucose + 0.0226614 prot_Q43727 → NADPH + H+, proton + D-Glucono-1,5-lactone  (chloroplast)
   Genes: G6PD1
   Note: Evidence and GPR from Uniprot or BRENDA